Histidine metabolism in Sphingomonas phyllosphaerae
Subsystem of Sphingomonas_phyllosphaerae_5_2_SEED_model (roschlec/phdproject), a genome-scale metabolic model of Sphingomonas phyllosphaerae. It holds 13 reactions and 15 genes.
The model file names no subsystems; reactions are grouped by the subsystem or pathway that their identifiers have in BiGG, VMH, KEGG or MetaCyc, so a group may be only a fragment of its pathway.

1. 5-Amino-2-oxopentanoate:2-oxoglutarate aminotransferase (rxn02320_c0), EC 2.6.1.9
   2-Oxoglutarate + L-histidinol-phosphate ⇌ L-Glutamate + imidazole acetol-phosphate  (cytosol_0)
   Genes: fig|6666666.260994.peg.120 and fig|6666666.260994.peg.120

2. N-Formimino-L-glutamate formiminohydrolase (rxn01639_c0), EC 3.5.3.8
   L-Glutamate + Formamide → H2O + N-Formimino-L-glutamate  (cytosol_0)
   Genes: fig|6666666.260994.peg.3472

3. 1 5 phospho D ribosyl ATP diphosphate phospho alpha D ribosyl transferase (rxn00789_c0), EC 2.4.2.17
   ATP + PRPP → PPi + H+ + Phosphoribosyl-ATP  (cytosol_0)
   Genes: unknown gene and fig|6666666.260994.peg.3358

4. Phosphoribosyl-ATP pyrophosphohydrolase (rxn02834_c0), EC 3.6.1.31
   H2O + Phosphoribosyl-ATP → PPi + 2 H+ + Phosphoribosyl-AMP  (cytosol_0)
   Genes: fig|6666666.260994.peg.1901 and fig|6666666.260994.peg.1170

5. 1-(5-phospho-D-ribosyl)-AMP 1,6-hydrolase (rxn02835_c0), EC 3.5.4.19
   H2O + Phosphoribosyl-AMP ⇌ phosphoribosylformiminoaicar-phosphate  (cytosol_0)
   Genes: (fig|6666666.260994.peg.1901 and fig|6666666.260994.peg.1170) or fig|6666666.260994.peg.2293

6. N 5 Phospho D ribosylformimino 5 amino 1 5 phospho D ribosyl 4 imidazolecarboxamide ketol isomerase (rxn03175_c0), EC 5.3.1.16
   H+ + phosphoribosylformiminoaicar-phosphate ⇌ phosphoribulosylformimino-AICAR-phosphate  (cytosol_0)
   Genes: fig|6666666.260994.peg.1173

7. Imidazole-glycerol-3-phosphate synthase (rxn03135_c0), EC 2.4.2.-, 4.1.3.-, 4.3.2.10
   L-Glutamine + phosphoribulosylformimino-AICAR-phosphate → L-Glutamate + 2 H+ + D-erythro-imidazol-glycerol-phosphate + AICAR  (cytosol_0)
   Genes: fig|6666666.260994.peg.1171 and fig|6666666.260994.peg.1174

8. D-erythro-1-(Imidazol-4-yl)glycerol 3-phosphate hydro-lyase (rxn02473_c0), EC 4.2.1.19
   D-erythro-imidazol-glycerol-phosphate → H2O + imidazole acetol-phosphate  (cytosol_0)
   Genes: fig|6666666.260994.peg.1176

9. L-Histidinol-phosphate phosphohydrolase (rxn02160_c0), EC 3.1.3.15
   H2O + L-histidinol-phosphate → Phosphate + L-Histidinol  (cytosol_0)
   Genes: fig|6666666.260994.peg.854 or fig|6666666.260994.peg.91

10. L-Histidinol:NAD+ oxidoreductase (rxn02159_c0), EC 1.1.1.23
   NAD + L-Histidinol ⇌ NADH + H+ + L-Histidinal  (cytosol_0)
   Genes: fig|6666666.260994.peg.2086 or fig|6666666.260994.peg.2086

11. L-Histidinal:NAD+ oxidoreductase (rxn00863_c0), EC 1.1.1.23
   H2O + NAD + L-Histidinal → NADH + 2 H+ + L-Histidine  (cytosol_0)
   Genes: fig|6666666.260994.peg.2086 or fig|6666666.260994.peg.2086

12. L histidine carboxy lyase histamine forming (rxn00866_c0), EC 4.1.1.22, 4.1.1.28
   H+ + L-Histidine ⇌ CO2 + Histamine  (cytosol_0)
   Genes: fig|6666666.260994.peg.379

13. beta-Alanyl-N(pai)-methyl-L-histidine hydrolase (rxn02353_c0), EC 3.4.13.20, 3.4.13.5
   H2O + Anserine ⇌ beta-Alanine + 1-Methylhistidine  (cytosol_0)
   Genes: fig|6666666.260994.peg.2461

Genes: fig|6666666.260994.peg.120, fig|6666666.260994.peg.3358, fig|6666666.260994.peg.854, fig|6666666.260994.peg.91, fig|6666666.260994.peg.2086, fig|6666666.260994.peg.1901, fig|6666666.260994.peg.1170, fig|6666666.260994.peg.2293, fig|6666666.260994.peg.2461, fig|6666666.260994.peg.1173, fig|6666666.260994.peg.1171, fig|6666666.260994.peg.1174, fig|6666666.260994.peg.3472, fig|6666666.260994.peg.379, fig|6666666.260994.peg.1176